# Biosynthesis of various plant secondary metabolites - Pseudomonas putida KT2440
KEGG pathway ppu00999
Organism: Pseudomonas putida KT2440 (Prokaryotes > Bacteria > other Gammaproteobacteria > Pseudomonas)
Genes are placed on KEGG's reference pathway by orthology. The organism may not use every step.
Class: Metabolism > Biosynthesis of other secondary metabolites

[Reactions]
L-Methionine => S-Adenosyl-L-methionine. Orthophosphate + Diphosphate + S-Adenosyl-L-methionine <=> ATP + L-Methionine + H2O (R00177, EC 2.5.1.6). Catalysed by S-adenosylmethionine synthetase: metK (PP_4967).
cis-beta-D-Glucosyl-2-hydroxycinnamate => cis-2-Hydroxycinnamate. cis-beta-D-Glucosyl-2-hydroxycinnamate + H2O <=> cis-2-Hydroxycinnamate + D-Glucose (R04998, EC 3.2.1.21). Catalysed by beta-glucosidase: bglX (PP_1403).
3-Dehydroshikimate => 3,5-Dehydroshikimate. 3-Dehydroshikimate + NADP+ <=> 3,5-Dehydroshikimate + NADPH + H+ (R12885, EC 1.1.1.25). Catalysed by shikimate dehydrogenase: aroE (PP_0074), PP_3002, PP_3768.

[Compounds on the reference map, across all species]
S-Adenosyl-L-methionine; Acetyl-CoA; Oxaloacetate; L-Aspartate; L-Methionine; Phosphoenolpyruvate; L-Tryptophan; L-Phenylalanine; L-Tyrosine; Malonyl-CoA; Anthranilate; Agmatine; p-Coumaroyl-CoA; Chorismate; Prephenate; Caffeoyl-CoA; Geranylgeranyl diphosphate; Feruloyl-CoA; trans-Cinnamate; trans,trans-Farnesyl diphosphate; Indole; Shikimate; Coniferyl alcohol; Squalene; Bergaptol; Xanthotoxol; (S)-2,3-Epoxysqualene; 1-O-Galloyl-beta-D-glucose; 3-(2-Hydroxyphenyl)propanoate; Gallate; Scopolin; Bergapten; Scopoletin; trans-2-Hydroxycinnamate; Xanthotoxin; Isopimpinellin; Dihydrocoumarin; 3-Dehydroshikimate; 5-Hydroxyxanthotoxin; Indoleglycerol phosphate; p-Coumaroylagmatine; Pentagalloylglucose; DIMBOA-glucoside; trans-beta-D-Glucosyl-2-hydroxycinnamate; Nicotianamine; (+)-Pinoresinol; cis-2-Hydroxycinnamate; cis-beta-D-Glucosyl-2-hydroxycinnamate; Coumarin; Zeaxanthin; Dronabinol; Cannabidiol; Gramine; Hordatine A; Hordatine B; Crocetin; Crocin; beta-Amyrin; Echinocystic acid; Ginsenoside Rg1; Quillaic acid; Angelicin; Esculetin; Fraxetin; Marmesin; Psoralen; Scoparone; Umbelliferone; Deoxypodophyllotoxin; Dihydroanhydropodorhizol; Lariciresinol; Matairesinol; Cannabidiolic acid; Podophyllotoxin; 3-Hydroxyindolin-2-one; Indolin-2-one; 2'-Deoxymugineic acid; 3''-Deamino-3''-oxonicotianamine; Mugineic acid; 3-Epihydroxymugineic acid; 3-Epihydroxy-2'-deoxymugineic acid; HBOA; DIBOA; DIBOA-glucoside; Picrocrocin; Safranal; Oleanolic acid; trans-Crocetin (beta-D-glucosyl) (beta-D-gentibiosyl) ester; TRIBOA-glucoside; Isoscopoletin; Osthenol; Demethylsuberosin; Secoisolariciresinol; Feruloylagmatine; (+)-Columbianetin; Crocetin dialdehyde; (3S)-3-Hydroxycyclocitral; Dammarenediol-II; beta-D-Glucosyl crocetin; Bis(beta-D-glucosyl) crocetin; beta-D-Gentiobiosyl crocetin; Cannabigerolate; 3,5,7-Trioxododecanoyl-CoA; 2,4-Dihydroxy-6-pentylbenzoate; (-)-Lariciresinol; (-)-Pinoresinol; (+)-Secoisolariciresinol; Ginsenoside Rb1; Protopanaxadiol; Protopanaxatriol; Ginsenoside Rd; Ginsenoside Rg3; Ginsenoside F2; Ginsenoside F1; beta-Citraurin; Bursehernin; (-)-5'-Demethylyatein; Pluviatolide; 6-Hydroxyferuloyl-CoA; 3-(Aminomethyl)indole; (1H-Indol-3-yl)-N-methylmethanamine; Delta9-Tetrahydrocannabinolate; Sideretin; 2,4-Dihydroxycinnamoyl-CoA; Ginsenoside C-K; (20S)-Ginsenoside Rh2; Ginsenoside Rh1; Bergamottin; Epoxybergamottin; 6',7'-Dihydroxybergamottin; 3,5-Dehydroshikimate; 5,8-Dihydroxypsoralen; 8-Hydroxybergapten; 6,7,8-Trihydroxycoumarin; Quillaic acid 3-O-beta-D-glucuronide; Quillaic acid 3-O-beta-D-galactosyl-1,2-beta-D-glucuronide; Quillaic acid 3-O-beta-D-xylosyl-1,3-(beta-D-galactosyl-1,2)-beta-D-glucuronide; Quillaic acid 3-O-alpha-L-rhamnosyl-1,3-(beta-D-galactosyl-1,2)-beta-D-glucuronide; Quillaic acid 3-O-beta-D-xylosyl-1,3-(beta-D-galactosyl-1,2)-beta-D-glucuronide-28-O-beta-D-fucoside; Quillaic acid 3-O-alpha-L-rhamnosyl-1,3-(beta-D-galactosyl-1,2)-beta-D-glucuronide-28-O-beta-D-fucoside; Quillaic acid 3-O-beta-D-xylosyl-1,3-(beta-D-galactosyl-1,2)-beta-D-glucuronide-28-O-alpha-L-rhamnosyl-1,2-beta-D-fucoside; Quillaic acid 3-O-alpha-L-rhamnosyl-1,3-(beta-D-galactosyl-1,2)-beta-D-glucuronide-28-O-alpha-L-rhamnosyl-1,2-beta-D-fucoside; Quillaic acid 3-O-beta-D-xylosyl-1,3-(beta-D-galactosyl-1,2)-beta-D-glucuronide-28-O-beta-D-xylosyl-1,4-alpha-L-rhamnosyl-1,2-beta-D-fucoside; Quillaic acid 3-O-alpha-L-rhamnosyl-1,3-(beta-D-galactosyl-1,2)-beta-D-glucuronide-28-O-beta-D-xylosyl-1,4-alpha-L-rhamnosyl-1,2-beta-D-fucoside; Quillaic acid 3-O-beta-D-xylosyl-1,3-(beta-D-galactosyl-1,2)-beta-D-glucuronide-28-O-beta-D-xylosyl-1,3-beta-D-xylosyl-1,4-alpha-L-rhamnosyl-1,2-beta-D-fucoside; Quillaic acid 3-O-alpha-L-rhamnosyl-1,3-(beta-D-galactosyl-1,2)-beta-D-glucuronide-28-O-beta-D-xylosyl-1,3-beta-D-xylosyl-1,4-alpha-L-rhamnosyl-1,2-beta-D-fucoside; Quillaic acid 3-O-beta-D-xylosyl-1,3-(beta-D-galactosyl-1,2)-beta-D-glucuronide-28-O-beta-D-apiosyl-1,3-beta-D-xylosyl-1,4-alpha-L-rhamnosyl-1,2-beta-D-fucoside; Quillaic acid 3-O-alpha-L-rhamnosyl-1,3-(beta-D-galactosyl-1,2)-beta-D-glucuronide-28-O-beta-D-apiosyl-1,3-beta-D-xylosyl-1,4-alpha-L-rhamnosyl-1,2-beta-D-fucoside; Quillaic acid 3-O-beta-D-xylosyl-1,3-(beta-D-galactosyl-1,2)-beta-D-glucuronide 28-O-beta-D-apiosyl-1,3-beta-D-xylosyl-1,4-(beta-D-glucosyl-1,3)-alpha-L-rhamnosyl-1,2-(alpha-L-rhamnosyl-1,3)-4-O-acetyl-beta-D-fucoside

[Related pathways]
Glycolysis / Gluconeogenesis; Citrate cycle (TCA cycle); Cysteine and methionine metabolism; Phenylalanine, tyrosine and tryptophan biosynthesis; Terpenoid backbone biosynthesis
